One subsystem of AGORA 1.03 Lautropia mirabilis ATCC 51599, a genome-scale metabolic model of Lautropia mirabilis ATCC 51599: 15 reactions and 13 genes.

1. 3,4-Dihydroxy-2-butanone-4-phosphate synthase, EC 4.1.99.12
   D-ribulose 5-phosphate(2-) -> 3,4-dihydroxy-2-butanone 4-phosphate + Formate + proton  (cytosol)
   Genes: 887898.3.peg.22

2. riboflavin synthase, EC 2.5.1.78, 2.5.1.9
   4-(1-D-Ribitylamino)-5-aminouracil + 3,4-dihydroxy-2-butanone 4-phosphate -> 6,7-Dimethyl-8-(1-D-ribityl)lumazine + 2 Water + hydrogenphosphate  (cytosol)
   Genes: 887898.3.peg.23

3. riboflavin synthase, EC 2.5.1.9
   2 6,7-Dimethyl-8-(1-D-ribityl)lumazine -> 4-(1-D-Ribitylamino)-5-aminouracil + Riboflavin  (cytosol)
   Genes: 887898.3.peg.21

4. flavin reductase (NAD), EC 1.5.1.36, 1.5.1.41
   proton + Nicotinamide adenine dinucleotide - reduced + Riboflavin -> Nicotinamide adenine dinucleotide + Reduced riboflavin  (cytosol)
   Genes: g.3587.peg.2204

5. Riboflavin Kinase, EC 2.7.1.26
   ATP + Riboflavin -> ADP + FMN + proton  (cytosol)
   Genes: 887898.3.peg.355

6. FMN Adenylyltransferase, EC 2.7.7.2
   ATP + FMN + proton -> Flavin adenine dinucleotide oxidized + Diphosphate  (cytosol)
   Genes: 887898.3.peg.355

7. FAD reductase, EC 1.5.1.36, 1.5.1.37, 1.5.1.45
   Flavin adenine dinucleotide oxidized + proton + Nicotinamide adenine dinucleotide - reduced -> Flavin adenine dinucleotide reduced + Nicotinamide adenine dinucleotide  (cytosol)
   Genes: g.3587.peg.2126

8. Ferroxidase, EC 1.16.3.1
   4 Fe2+ + 4 proton + O2 -> 4 Fe3+ + 2 Water  (cytosol)
   Genes: g.3587.peg.1685

9. GTP cyclohydrolase II
   GTP + 3 Water -> 2,5-Diamino-6-hydroxy-4-(5-phosphoribosylamino)-pyrimidine + Formate + 2 proton + Diphosphate  (cytosol)
   Genes: g.3587.peg.1162

10. diaminohydroxyphosphoribosylaminopyrimidine deaminase
   2,5-Diamino-6-hydroxy-4-(5-phosphoribosylamino)-pyrimidine + Water + proton -> 5-Amino-6-(5-phosphoribosylamino)uracil + Ammonium  (cytosol)
   Genes: g.3587.peg.1699 and g.3587.peg.1699

11. 5-amino-6-(5-phosphoribosylamino)uracil reductase, EC 1.1.1.193
   5-Amino-6-(5-phosphoribosylamino)uracil + proton + Nicotinamide adenine dinucleotide phosphate - reduced -> 5-Amino-6-(5-phosphoribitylamino)uracil + Nicotinamide adenine dinucleotide phosphate  (cytosol)
   Genes: 887898.3.peg.20

12. GTP cyclohydrolase II (25drapp), EC 3.5.4.25
   GTP + 3 Water -> 2,5-Diamino-6-(ribosylamino)-4-(3H)-pyrimidinone 5-phosphate + Formate + 2 proton + Diphosphate  (cytosol)
   Genes: 887898.3.peg.22

13. diaminohydroxyphosphoribosylaminopryrimidine deaminase (25drapp), EC 3.5.4.26
   2,5-Diamino-6-(ribosylamino)-4-(3H)-pyrimidinone 5-phosphate + Water + proton -> 5-Amino-6-(5-phosphoribosylamino)uracil + Ammonium  (cytosol)
   Genes: 887898.3.peg.20

14. GTP diphosphokinase, EC 2.7.6.5
   ATP + GTP -> AMP + Guanosine 3-diphosphate 5-triphosphate + proton  (cytosol)
   Genes: g.3587.peg.2462 or g.3587.peg.2473

15. 5-Nucleotidase (dTMP), EC 3.1.3.35, 3.1.3.5, 3.1.3.89
   Water + NMN -> hydrogenphosphate + N-Ribosylnicotinamide  (cytosol)
   Genes: g.3587.peg.2102

Subsystem: Vitamin B2 metabolism